Cardiolipin Biosynthesis CL(i-13:0/i-20:0/i-24:0/i-15:0) (SMP0059828, PW060772)

Organism: Homo sapiens
Category: Disease

Summary:
Cardiolipin (CL) is an important component of the inner mitochondrial membrane where it constitutes about 20% of the total lipid composition. It is essential for the optimal function of numerous enzymes that are involved in mitochondrial energy metabolism. (Wikipedia) Cardiolipin biosynthesis occurs mainly in the mitochondria, but there also exists an alternative synthesis route for CDP-diacylglycerol that takes place in the endoplasmic reticulum. This second route may supplement this pathway. All membrane-localized enzymes are coloured dark green in the image. First, dihydroxyacetone phosphate (or glycerone phosphate) from glycolysis is used by the cytosolic enzyme glycerol-3-phosphate dehydrogenase [NAD(+)] to synthesize sn-glycerol 3-phosphate. Second, the mitochondrial outer membrane enzyme glycerol-3-phosphate acyltransferase esterifies an acyl-group to the sn-1 position of sn-glycerol 3-phosphate to form 1-acyl-sn-glycerol 3-phosphate (lysophosphatidic acid or LPA). Third, the enzyme 1-acyl-sn-glycerol-3-phosphate acyltransferase converts LPA into phosphatidic acid (PA or 1,2-diacyl-sn-glycerol 3-phosphate) by esterifying an acyl-group to the sn-2 position of the glycerol backbone. PA is then transferred to the inner mitochondrial membrane to continue cardiolipin synthesis. Fourth, magnesium-dependent phosphatidate cytidylyltransferase catalyzes the conversion of PA into CDP-diacylglycerol. Fifth, CDP-diacylglycerol--glycerol-3-phosphate 3-phosphatidyltransferase synthesizes phosphatidylglycerophosphate (PGP). Sixth, phosphatidylglycerophosphatase and protein-tyrosine phosphatase dephosphorylates PGP to form phosphatidylglycerol (PG). Last, cardiolipin synthase catalyzes the synthesis of cardiolipin by transferring a phosphatidyl group from a second CDP-diacylglycerol to PG. It requires a divalent metal cation cofactor. Newly synthesized cardiolipins undergo remodeling, a process carried out by the enzyme tafazzin. A mutated tafazzin gene disrupts this post-synthetic remodeling and causes Barth syndrome (BTHS), an X-linked human disease (PMID: 16973164). BTHS patients seem to lack acyl specificity and consequently, many potential cardiolipin species can exist (PMID: 16226238).

Proteins:
Phosphatidate cytidylyltransferase 2 (CDS2, O95674); Cardiolipin synthase (CRLS1, Q9UJA2); CDP-diacylglycerol--glycerol-3-phosphate 3-phosphatidyltransferase, mitochondrial (PGS1, Q32NB8); Glycerol-3-phosphate acyltransferase 1, mitochondrial (GPAM, Q9HCL2); Glycerol-3-phosphate dehydrogenase [NAD(+)], cytoplasmic (GPD1, P21695); Phosphatidylglycerophosphatase and protein-tyrosine phosphatase 1 (PTPMT1, Q8WUK0); 1-acyl-sn-glycerol-3-phosphate acyltransferase epsilon (AGPAT5, Q9NUQ2)

Metabolites:
CDP-DG(i-13:0/i-20:0); CDP-DG(i-24:0/i-15:0); CL(i-13:0/i-20:0/i-24:0/i-15:0); Coenzyme A; Cytidine monophosphate; Cytidine triphosphate; Dihydroxyacetone phosphate; Glycerol 3-phosphate; Hydrogen Ion; Isoeicosanoyl-CoA; Isotridecanoyl-CoA; LPA(i-13:0/0:0); NAD; NADH; PA(i-13:0/i-20:0); PG(i-13:0/i-20:0); PGP(i-13:0/i-20:0); Phosphate; Pyrophosphate; Water

Reactions and transport:
1. NADH + Dihydroxyacetone phosphate + Hydrogen Ion => NAD + Glycerol 3-phosphate; enzyme: Glycerol-3-phosphate dehydrogenase [NAD(+)], cytoplasmic (GPD1)
2. Isotridecanoyl-CoA + Glycerol 3-phosphate => Coenzyme A + LPA(i-13:0/0:0); enzyme: Glycerol-3-phosphate acyltransferase 1, mitochondrial (GPAM)
3. LPA(i-13:0/0:0) + Isoeicosanoyl-CoA => Coenzyme A + PA(i-13:0/i-20:0); enzyme: 1-acyl-sn-glycerol-3-phosphate acyltransferase epsilon (AGPAT5)
4. Cytidine triphosphate + PA(i-13:0/i-20:0) => CDP-DG(i-13:0/i-20:0) + Pyrophosphate; enzyme: Phosphatidate cytidylyltransferase 2 (CDS2); EC 2.7.7.41
5. CDP-DG(i-13:0/i-20:0) + Glycerol 3-phosphate => Cytidine monophosphate + PGP(i-13:0/i-20:0); enzyme: CDP-diacylglycerol--glycerol-3-phosphate 3-phosphatidyltransferase, mitochondrial (PGS1); EC 2.7.8.5
6. Water + PGP(i-13:0/i-20:0) => PG(i-13:0/i-20:0) + Phosphate; enzyme: Phosphatidylglycerophosphatase and protein-tyrosine phosphatase 1 (PTPMT1)
7. PG(i-13:0/i-20:0) + CDP-DG(i-24:0/i-15:0) => Cytidine monophosphate + CL(i-13:0/i-20:0/i-24:0/i-15:0); enzyme: Cardiolipin synthase (CRLS1)

Linked pathways:
Glycolysis via Dihydroxyacetone phosphate

References:
PMID 16678169, PMID 21173190, PMID 22409430, PMID 18238778, PMID 16460752, PMID 24549054, PMID 7772607, PMID 14702039, PMID 17974005